Vitamin B6 metabolism in Streptococcus agalactiae GB00083
Subsystem of AGORA2 Streptococcus agalactiae GB00083, a genome-scale metabolic model of Streptococcus agalactiae GB00083, version 2.01. It holds 7 reactions and 7 genes.

- 4-Phospho-D-erythronate + NAD+ <-> H+ + NADH + 2-Oxo-3-hydroxy-4-phosphobutanoate in the cytosol. Erythronate 4-phosphate (4per) dehydrogenase (EC 1.1.1.290), encoded by 1154898.3.1008_4.peg.
- L-glutamate + 2-Oxo-3-hydroxy-4-phosphobutanoate <-> 2-Oxoglutarate + O-Phospho-4-hydroxy-L-threonine in the cytosol. O-Phospho-4-hydroxy-L-threonine:2-oxoglutarate aminotransferase (EC 2.6.1.52), encoded by 1154898.3.1010.peg.
- H2O + O-Phospho-4-hydroxy-L-threonine -> 4-Hydroxy-L-threonine + phosphate in the cytosol. 4-Hydroxy-L-threonine synthase (EC 4.2.3.1), encoded by SAG0307_RS113665 or WP_001029133.1.
- Glyceraldehyde 3-phosphate + L-glutamine + D-ribulose 5-phosphate(2-) -> L-glutamate + 3 H2O + H+ + phosphate + Pyridoxal 5-phosphate in the cytosol. Pyridoxine biosynthesis glutamine amidotransferase (EC 2.4.2.-), no gene assigned.
- ATP + Pyridoxamine -> ADP + H+ + Pyridoxamine 5-phosphate in the cytosol. Pyridoxamine Kinase (EC 2.7.1.35), encoded by SAG0307_RS113095 or WP_001220331.1.
- ATP + Pyridoxal -> ADP + H+ + Pyridoxal 5-phosphate in the cytosol. Pyridoxal Kinase (EC 2.7.1.35), encoded by 1154898.3.1482_12.peg.
- ATP + Pyridoxine -> ADP + H+ + Pyridoxine 5-phosphate in the cytosol. Pyridoxine Kinase (EC 2.7.1.35), encoded by WP_001220331.1 or SAG0307_RS113095.